Valine, leucine, and isoleucine metabolism in Gemella sanguinis ATCC 700632
Subsystem of EMBL GEMs Gemella sanguinis ATCC 700632, a genome-scale metabolic model of Gemella sanguinis ATCC 700632. It holds 4 reactions and 1 gene.
The model file names no subsystems; reactions are grouped by the subsystem or pathway that their identifiers have in BiGG, VMH, KEGG or MetaCyc, so a group may be only a fragment of its pathway.

- H+ + 2 Pyruvate → (S)-2-Acetolactate + CO2 in the cytosol. Acetolactate synthase (EC 2.2.1.6), no gene assigned.
- 2-Oxoglutarate + L-Isoleucine ⇌ (S)-3-Methyl-2-oxopentanoate + L-Glutamate in the cytosol. Isoleucine transaminase (EC 2.6.1.42), encoded by ACWOBU_RS02915.
- 2-Oxoglutarate + L-Leucine ⇌ 4-Methyl-2-oxopentanoate + L-Glutamate in the cytosol. Leucine transaminase (EC 2.6.1.67), encoded by ACWOBU_RS02915.
- 2-Oxoglutarate + L-Valine ⇌ 3-Methyl-2-oxobutanoate + L-Glutamate in the cytosol. Valine transaminase (EC 2.6.1.6), encoded by ACWOBU_RS02915.